Path2Models BMID000000140923: Glyoxylate and dicarboxylate metabolism
Organism: Mycobacterium tuberculosis (strain ATCC 25177 / H37Ra)
27 reactions and 57 genes.
The model assigns no subsystems; reactions are grouped by the KEGG pathway of their KEGG reaction, so a group may be only a fragment of its pathway. Arrows are two-way because the pipeline did not curate directions.

- H2O + cis-aconitate(3-) <=> isocitrate(3-) in the intracellular. isocitrate hydro-lyase (cis-aconitate-forming) (EC 4.2.1.3), encoded by MRA_1485.
- isocitrate(3-) <=> succinate(2-) + glyoxylate in the intracellular. isocitrate glyoxylate-lyase (succinate-forming) (EC 4.1.3.1), encoded by MRA_0473 or MRA_1926 or MRA_1927.
- H2O + acetyl-CoA(4-) + glyoxylate <=> H(+) + CoA + (S)-malate in the intracellular. acetyl-CoA:glyoxylate C-acetyltransferase (thioester-hydrolysing, carboxymethyl-forming) (EC 2.3.3.9, 4.1.3.2), encoded by MRA_1848 or MetaCyc_GJ8N_1910_MONOMER.
- H(+) + NADH(2-) + oxaloacetate <=> NAD(+) + (S)-malate in the intracellular. (S)-malate:NAD+ oxidoreductase (EC 1.1.1.299, 1.1.1.37, 1.1.1.38), encoded by MRA_1249 or MetaCyc_GJ8N_1287_MONOMER.
- glycine + (6S)-5,6,7,8-tetrahydrofolate + NAD(+) <=> NADH(2-) + CO(2) + NH4(+) + (6R)-5,10-methylenetetrahydrofolate in the intracellular. glycine synthase (EC 1.4.4.2, 1.8.1.4, 2.1.2.10), encoded by MRA_1838 or MRA_2227 or MetaCyc_GJ8N_2296_MONOMER.
- H(+) + oxalyl-CoA(5-) <=> CO(2) + formyl-CoA(4-) in the intracellular. oxalyl-CoA carboxy-lyase (formyl-CoA-forming) (EC 4.1.1.8), encoded by MRA_0125.
- formate + NAD(+) <=> NADH(2-) + CO(2) in the intracellular. Formate:NAD+ oxidoreductase (EC 1.2.1.2), encoded by MetaCyc_GJ8N_92_MONOMER.
- H(+) + NADH(2-) + glyoxylate <=> glycolate + NAD(+) in the intracellular. Glycolate:NAD+ oxidoreductase (EC 1.1.1.26, 1.1.1.29, 1.1.1.79), encoded by MRA_1265.
- hydrogen peroxide + glyoxylate <=> glycolate + dioxygen in the intracellular. Glycolate:oxygen 2-oxidoreductase (EC 1.1.3.-, 1.1.3.15), encoded by MRA_1265.
- H(+) + NADPH + glyoxylate <=> glycolate + NADP(+) in the intracellular. glycolate:NADP+ oxidoreductase (EC 1.1.1.26, 1.1.1.79), encoded by MRA_1265.
- AH2 + glyoxylate <=> glycolate + an oxidized electron acceptor in the intracellular. glycolate:acceptor 2-oxidoreductase (EC 1.1.99.14), encoded by MRA_1265.
- H(+) + NADPH + oxalyl-CoA(5-) <=> CoA + NADP(+) + glyoxylate in the intracellular. Glyoxylate:NADP+ oxidoreductase (CoA-oxalylating) (EC 1.2.1.17), no gene assigned.
- 2-oxoglutarate + glycine <=> glyoxylate + L-glutamate in the intracellular. Glycine:2-oxoglutarate aminotransferase (EC 2.6.1.4, 2.6.1.44), encoded by MRA_1916.
- H(+) + L-glutamine zwitterion + ADP + phosphate <=> NH4(+) + ATP + L-glutamate in the intracellular. L-Glutamate:ammonia ligase (ADP-forming) (EC 6.3.1.2), encoded by MRA_1889 or MRA_2237 or MRA_2239 or MRA_2885 or MetaCyc_GJ8N_1951_MONOMER or MetaCyc_GJ8N_2306_MONOMER or MetaCyc_GJ8N_2308_MONOMER or MetaCyc_GJ8N_2984_MONOMER.
- 2 H(+) + 2 reduced ferredoxin + 2-oxoglutarate + L-glutamine zwitterion <=> 2 oxidized ferredoxin + 2 L-glutamate in the intracellular. L-glutamate:ferredoxin oxidoreductase (transaminating) (EC 1.4.7.1), encoded by MetaCyc_GJ8N_4020_MONOMER.
- L-serine + glyoxylate <=> glycine + 3-hydroxypyruvate in the intracellular. L-Serine:glyoxylate aminotransferase (EC 2.6.1.45), encoded by MRA_0072 or MRA_1104.
- (6R)-5,10-methylenetetrahydrofolate + H2O + glycine <=> L-serine + (6S)-5,6,7,8-tetrahydrofolate in the intracellular. 5,10-Methylenetetrahydrofolate:glycine hydroxymethyltransferase (EC 2.1.2.1), encoded by MRA_0072 or MRA_1104 or MRA_2227 or MetaCyc_GJ8N_76_MONOMER or MetaCyc_GJ8N_1139_MONOMER.
- H2O + 10-formyltetrahydrofolate(2-) <=> H(+) + formate + (6S)-5,6,7,8-tetrahydrofolate in the intracellular. 10-Formyltetrahydrofolate amidohydrolase (EC 3.5.1.10), encoded by MRA_2991 or MetaCyc_GJ8N_3092_MONOMER.
- 2 H(+) + 3-phospho-D-glycerate + 2-phosphonatoglycolate(3-) <=> D-ribulose 1,5-bisphosphate(4-) + dioxygen in the intracellular. D-Ribulose 1,5-bisphosphate oxygenase (EC 4.1.1.-, 4.1.1.39), encoded by MRA_2069 or MRA_2790.
- 2 H2O + dioxygen <=> 2 hydrogen peroxide in the intracellular. hydrogen-peroxide:hydrogen-peroxide oxidoreductase (EC 1.11.1.21, 1.11.1.6), encoded by MetaCyc_GJ8N_1983_MONOMER.
- H2O + cis-aconitate(3-) <=> citrate in the intracellular. citrate hydro-lyase (cis-aconitate-forming) (EC 4.2.1.3, 4.2.1.4), encoded by MRA_1485 or MetaCyc_GJ8N_1533_MONOMER.
- H2O + acetyl-CoA(4-) + oxaloacetate <=> H(+) + CoA + citrate in the intracellular. acetyl-CoA:oxaloacetate C-acetyltransferase (thioester-hydrolysing) (EC 2.3.3.1, 2.3.3.3, 4.1.3.7), encoded by MRA_0897 or MRA_0904 or MRA_1140 or MRA_2524 or MRA_3108 or MetaCyc_GJ8N_923_MONOMER or MetaCyc_GJ8N_930_MONOMER.
- CoA + acetoacetyl-CoA(4-) <=> 2 acetyl-CoA(4-) in the intracellular. Acetyl-CoA:acetyl-CoA C-acetyltransferase (EC 2.3.1.16, 2.3.1.9), encoded by MRA_0252 or MRA_0867 or MRA_0921 or MRA_1084 or MRA_1145 or MRA_1331 or MRA_1878 or MRA_3562 or MRA_3585 or MRA_3595.
- H(+) + 3-phospho-D-glycerate + ADP <=> D-glycerate + ATP in the intracellular. ATP:(R)-glycerate 3-phosphotransferase (EC 2.7.1.31), encoded by MRA_2221.
- succinyl-CoA(5-) <=> (R)-methylmalonyl-CoA(5-) in the intracellular. (R)-Methylmalonyl-CoA CoA-carbonylmutase (EC 5.4.99.2), encoded by MRA_1502 or MRA_1503.
- H(+) + (S)-methylmalonyl-CoA(5-) + ADP + phosphate <=> ATP + bicarbonate + propionyl-CoA(4-) in the intracellular. Propanoyl-CoA:carbon-dioxide ligase (ADP-forming) (EC 6.4.1.3), encoded by MRA_0980 or MRA_3321.
- H2O + crotonoyl-CoA(4-) <=> (R)-3-hydroxybutanoyl-CoA(4-) in the intracellular. (3R)-3-Hydroxybutanoyl-CoA hydro-lyase (EC 1.1.1.36, 4.2.1.55), encoded by MetaCyc_GJ8N_1115_MONOMER.